Benzoate degradation in an organism or community that the file does not name
Subsystem of Leaf405 (apachecolab/GEM-Generation-Pipeline), a genome-scale metabolic model of an organism or community that the file does not name. It holds 5 reactions and 3 genes.

1. 3-oxoadipyl-CoA thiolase (3OXCOAT), EC 2.3.1.16, 2.3.1.174
   CoA + 3-Oxoadipyl-CoA → Acetyl-CoA + Succinyl-CoA  (cytosol)
   Genes: WP_055988530.1

2. Protocatechuate 3 4 dioxygenase (PCADYOX), EC 1.13.11.3
   3,4-Dihydroxybenzoate + O_2 → Cis,cis-Butadiene-1,2,4-tricarboxylate + 2 H+  (cytosol)

3. 3 carboxy cis cis muconate cycloisomerase (MUCCY_kt), EC 5.5.1.2
   Cis,cis-Butadiene-1,2,4-tricarboxylate + H+ → 4-Carboxymuconolactone  (cytosol)

4. 4 carboxymuconolactone decarboxylase (CMLDC), EC 4.1.1.44
   4-Carboxymuconolactone + H+ → 5-Oxo-4,5-dihydrofuran-2-acetate + CO_2  (cytosol)
   Genes: WP_055988298.1

5. 3-oxoadipate enol-lactone hydrolase (OXOAEL), EC 3.1.1.24
   5-Oxo-4,5-dihydrofuran-2-acetate + H_2O → 3-Oxoadipate + H+  (cytosol)
   Genes: WP_055984091.1

Genes: WP_055988530.1, WP_055988298.1, WP_055984091.1